blankName (JBiaggi/GECKO): Glutathione metabolism
Organism: Yarrowia lipolytica CLIB122
17 reactions and 11 genes.

1. 5-oxo-L-proline amidohydrolase (ATP-hydrolysing)
   ATP + 5-oxoproline + 2 H2O + 0.265682 prot_Q6CF74 → ADP + phosphate + L-glutamate  (cytoplasm)
   Genes: YALI0B09647g

2. gamma-glutamylcysteine synthetase
   ATP + L-cysteine + L-glutamate + 0.00195886 prot_Q6C433 → H+_p+1 + ADP + phosphate + L-gamma-glutamyl-L-cysteine  (cytoplasm)
   Genes: YALI0E30129g

3. glutathione oxidoreductase
   H+_p+1 + NADPH + glutathione disulfide + 7.18841 prot_Q6CES4 → NADP(+) + 2 glutathione  (cytoplasm)
   Genes: YALI0B13398g

4. g-glutamyltransferase
   L-alanine + glutathione + 1.6162 prot_Q6CC93 → L-cysteinylglycine + L-gamma-glutamyl-L-alanine  (cytoplasm)
   Genes: YALI0C11363g

5. glutathione gamma-glutamylaminopeptidase (reversible)
   L-glutamate + L-cysteinylglycine + 0.286032 prot_Q6C2F2 → H2O + glutathione  (cytoplasm)
   Genes: YALI0F08415g

6. glutathione peridoxase
   hydrogen peroxide + 2 glutathione + 1.49239 prot_Q6CCY8 → 2 H2O + glutathione disulfide  (cytoplasm)
   Genes: YALI0C05467g

7. glutathione oxidoreductase
   H+_p+1 + NADPH + glutathione disulfide + 0.015834 prot_Q6C5H4 + 0.00352685 prot_Q6CCY8 → NADP(+) + 2 glutathione  (cytoplasm)
   Genes: YALI0C05467g and YALI0E18029g

8. glutathione peridoxase
   hydrogen peroxide + 2 glutathione + 5.4168 prot_Q6C7A8 → 2 H2O + glutathione disulfide  (cytoplasm)
   Genes: YALI0E02310g

9. glutathione peridoxase (reversible)
   2 H2O + glutathione disulfide + 0.541926 prot_Q6CCY8 → hydrogen peroxide + 2 glutathione  (cytoplasm)
   Genes: YALI0C05467g

10. glutathione gamma-glutamylaminopeptidase
   H2O + glutathione + 1.02046 prot_Q6C2F2 → L-glutamate + L-cysteinylglycine  (cytoplasm)
   Genes: YALI0F08415g

11. glutathione gamma-glutamylaminopeptidase (reversible)
   L-glutamate + L-cysteinylglycine + 0.255723 prot_Q6CBP5 → H2O + glutathione  (cytoplasm)
   Genes: YALI0C16753g

12. glutathione gamma-glutamylaminopeptidase
   H2O + glutathione + 0.521926 prot_Q6CBP5 → L-glutamate + L-cysteinylglycine  (cytoplasm)
   Genes: YALI0C16753g

13. glutathione peridoxase (reversible)
   2 H2O + glutathione disulfide + 0.840358 prot_Q6C7A8 → hydrogen peroxide + 2 glutathione  (cytoplasm)
   Genes: YALI0E02310g

14. glutathione synthetase
   ATP + L-glycine + L-gamma-glutamyl-L-cysteine + 0.276465 prot_Q6CBL1 → H+_p+1 + ADP + phosphate + glutathione  (cytoplasm)
   Genes: YALI0C17831g

15. glutathione oxidoreductase
   NADPH [mitochondrion] + H+_p+1 [mitochondrion] + glutathione disulfide [mitochondrion] + 0.00522068 prot_Q6C0W3 [cytoplasm] + 0.015834 prot_Q6C5H4 [cytoplasm] → NADP(+) [mitochondrion] + 2 glutathione [mitochondrion]
   Genes: YALI0E18029g and YALI0F21219g

16. glutathione peroxidase, mitochondria
   hydrogen peroxide [mitochondrion] + 2 glutathione [mitochondrion] + 1.15137 prot_Q6C0W3 [cytoplasm] → 2 H2O [mitochondrion] + glutathione disulfide [mitochondrion]
   Genes: YALI0F21219g

17. glutathione peroxidase, mitochondria (reversible)
   2 H2O [mitochondrion] + glutathione disulfide [mitochondrion] + 0.381613 prot_Q6C0W3 [cytoplasm] → hydrogen peroxide [mitochondrion] + 2 glutathione [mitochondrion]
   Genes: YALI0F21219g

Genes: YALI0C11363g, YALI0E30129g, YALI0B13398g, YALI0C05467g, YALI0E18029g, YALI0F21219g, YALI0E02310g, YALI0C17831g, YALI0B09647g, YALI0F08415g, YALI0C16753g